Transport, extracellular in Bacillus atrophaeus Detrick 2 (part 2 of 2)
Subsystem of AGORA2 Bacillus atrophaeus Detrick 2, a genome-scale metabolic model of Bacillus atrophaeus Detrick 2, version 2.01. It holds 195 reactions and 202 genes.

89. Glycine Reversible Transport via Proton Symport
   Glycine [extracellular space] + H+ [extracellular space] ⇌ Glycine [cytosol] + H+ [cytosol]
   Genes: 720557.3.4152_7.peg or 720557.3.422_7.peg

90. glycine reversible transport via sodium symport
   Glycine [extracellular space] + Sodium [extracellular space] ⇌ Glycine [cytosol] + Sodium [cytosol]
   Genes: BATRDET2_RS08450

91. H2O Transport via Diffusion
   H2O [extracellular space] ⇌ H2O [cytosol]

92. Heme transport via ABC system, EC 3.6.3.41
   ATP [cytosol] + H2O [cytosol] + Protoheme [extracellular space] → ADP [cytosol] + H+ [cytosol] + Protoheme [cytosol] + phosphate [cytosol]
   Genes: (BATRDET2_RS06015 or BATRDET2_RS18595) and BATRDET2_RS18590 and (BATRDET2_RS06005 or BATRDET2_RS18585)

93. hexanesulfonate transport via ABC system
   ATP [cytosol] + H2O [cytosol] + hexanesulfonate [extracellular space] → ADP [cytosol] + H+ [cytosol] + hexanesulfonate [cytosol] + phosphate [cytosol]
   Genes: BATRDET2_RS10670 and BATRDET2_RS10675 and BATRDET2_RS10665

94. Mercury (Hg+2) ABC transporter
   ATP [cytosol] + H2O [cytosol] + Hg2+ [cytosol] → ADP [cytosol] + H+ [cytosol] + Hg2+ [extracellular space] + phosphate [cytosol]
   Genes: BATRDET2_RS16805 or BATRDET2_RS10490 or BATRDET2_RS10495

95. Transport of L-Histidine by Y+ Transporter
   L-histidine [cytosol] ⇌ L-histidine [extracellular space]
   Genes: 720557.3.4220_16.peg

96. Hydroxymethylpyrimidine transport via ABC
   4-Amino-5-hydroxymethyl-2-methylpyrimidine [extracellular space] + ATP [cytosol] + H2O [cytosol] → 4-Amino-5-hydroxymethyl-2-methylpyrimidine [cytosol] + ADP [cytosol] + H+ [cytosol] + phosphate [cytosol]
   Genes: 720557.3.3476_28.peg or 720557.3.3477_29.peg or 720557.3.3478_26.peg

97. Hypoxanthine Transport
   Hypoxanthine [extracellular space] ⇌ Hypoxanthine [cytosol]
   Genes: BATRDET2_RS13020

98. L-isoleucine reversible transport via proton symport
   H+ [extracellular space] + L-isoleucine [extracellular space] ⇌ H+ [cytosol] + L-isoleucine [cytosol]
   Genes: BATRDET2_RS13275

99. Transport of L-Isoleucine  via Sodium Symport
   L-isoleucine [extracellular space] + Sodium [extracellular space] → L-isoleucine [cytosol] + Sodium [cytosol]
   Genes: 720557.3.2823_27.peg

100. Transport of Inositol via Proton Symport, EC 2.6.1.42
   H+ [extracellular space] + myo-inositol [extracellular space] ⇌ H+ [cytosol] + myo-inositol [cytosol]
   Genes: (BATRDET2_RS19760 or BATRDET2_RS17930) or BATRDET2_RS19815

101. isethionate transport via ABC system
   ATP [cytosol] + H2O [cytosol] + Isethionic acid [extracellular space] → ADP [cytosol] + H+ [cytosol] + Isethionic acid [cytosol] + phosphate [cytosol]
   Genes: BATRDET2_RS10665 and BATRDET2_RS10675 and BATRDET2_RS10670

102. Isoniazid permease
   Isoniazid [extracellular space] ⇌ Isoniazid [cytosol]

103. Lactulose transport via proton symport
   H+ [extracellular space] + Lactulose [extracellular space] ⇌ H+ [cytosol] + Lactulose [cytosol]

104. lactose transport via ABC system (import)
   ATP [cytosol] + H2O [cytosol] + Lactose [extracellular space] → ADP [cytosol] + H+ [cytosol] + Lactose [cytosol] + phosphate [cytosol]
   Genes: BATRDET2_RS18340 and BATRDET2_RS18345 and BATRDET2_RS18350

105. L-cysteate transport via ABC system
   L-cysteate(1-) [extracellular space] + ATP [cytosol] + H2O [cytosol] → L-cysteate(1-) [cytosol] + ADP [cytosol] + H+ [cytosol] + phosphate [cytosol]
   Genes: BATRDET2_RS10675 and BATRDET2_RS10670 and BATRDET2_RS10665

106. L-leucine reversible transport via proton symport
   H+ [extracellular space] + L-leucine [extracellular space] ⇌ H+ [cytosol] + L-leucine [cytosol]
   Genes: BATRDET2_RS13275

107. Transport of L-Leucine via Sodium Symport
   L-leucine [extracellular space] + Sodium [extracellular space] → L-leucine [cytosol] + Sodium [cytosol]
   Genes: 720557.3.2823_27.peg

108. L-lysine transport out via proton antiport (cytoplasm to extracellular)
   H+ [extracellular space] + L-lysine [cytosol] → H+ [cytosol] + L-lysine [extracellular space]
   Genes: BATRDET2_RS02780 or BATRDET2_RS16135

109. L-Lactate Reversible Transport via Proton Symport
   H+ [extracellular space] + L-lactate [extracellular space] ⇌ H+ [cytosol] + L-lactate [cytosol]
   Genes: WP_003328026.1 or BATRDET2_RS16120 or BATRDET2_RS01900

110. na1[c]/malate symporter
   L-malate [extracellular space] + Sodium [extracellular space] ⇌ L-malate [cytosol] + Sodium [cytosol]
   Genes: BATRDET2_RS18620

111. L-malate reversible transport via proton symport
   H+ [extracellular space] + L-malate [extracellular space] ⇌ H+ [cytosol] + L-malate [cytosol]
   Genes: BATRDET2_RS18620

112. maltohexaose transport via ABC system
   ATP [cytosol] + H2O [cytosol] + Maltohexaose [extracellular space] → ADP [cytosol] + H+ [cytosol] + Maltohexaose [cytosol] + phosphate [cytosol]
   Genes: BATRDET2_RS16015

113. Maltotriose transport via ABC system, EC 3.6.3
   ATP [cytosol] + H2O [cytosol] + maltotriose [extracellular space] → ADP [cytosol] + H+ [cytosol] + maltotriose [cytosol] + phosphate [cytosol]
   Genes: unknown gene and BATRDET2_RS16015 and unknown genes

114. maltose transport via ABC system, EC 3.6.3.19
   ATP [cytosol] + H2O [cytosol] + Maltose [extracellular space] → ADP [cytosol] + H+ [cytosol] + Maltose [cytosol] + phosphate [cytosol]
   Genes: BATRDET2_RS16015 or (BATRDET2_RS20285 or BATRDET2_RS11905) or (BATRDET2_RS18345 and BATRDET2_RS18340 and BATRDET2_RS18350)

115. maltose transport via PEP:Pyr PTS
   Maltose [extracellular space] + Phosphoenolpyruvate [cytosol] → Maltose 6-phosphate [cytosol] + Pyruvate [cytosol]
   Genes: unknown gene and BATRDET2_RS08670 and BATRDET2_RS16840 and BATRDET2_RS08670

116. Malate transport via proton symport (2 H)
   2 H+ [extracellular space] + L-malate [extracellular space] → 2 H+ [cytosol] + L-malate [cytosol]
   Genes: BATRDET2_RS09710

117. mannotriose transport via ABC transporter
   ATP [cytosol] + H2O [cytosol] + mannotriose (beta-1,4) [extracellular space] → ADP [cytosol] + H+ [cytosol] + mannotriose (beta-1,4) [cytosol] + phosphate [cytosol]

118. Melibiose transport in via symport, reversible
   H+ [extracellular space] + Melibiose [extracellular space] ⇌ H+ [cytosol] + Melibiose [cytosol]
   Genes: BATRDET2_RS05600

119. L-methionyl-L-alanine transport via ABC system
   ATP [cytosol] + H2O [cytosol] + L-methionyl-L-alanine [extracellular space] → ADP [cytosol] + H+ [cytosol] + L-methionyl-L-alanine [cytosol] + phosphate [cytosol]
   Genes: (BATRDET2_RS02595 or BATRDET2_RS05165 or BATRDET2_RS05115) or (BATRDET2_RS05155 or BATRDET2_RS05130 or BATRDET2_RS02625) or (BATRDET2_RS05160 or BATRDET2_RS02620) or (BATRDET2_RS05120 or BATRDET2_RS02615 or BATRDET2_RS05145)

120. D-methionine transport via ABC system
   ATP [cytosol] + H2O [cytosol] + D-Methionine [extracellular space] → ADP [cytosol] + H+ [cytosol] + D-Methionine [cytosol] + phosphate [cytosol]
   Genes: unknown gene and (WP_004430029.1 or WP_003327018.1 or BATRDET2_RS10805 or BATRDET2_RS11830) and BATRDET2_RS11825

121. L-methionine S-oxide transport via ABC system
   ATP [cytosol] + H2O [cytosol] + L-Methionine Sulfoxide [extracellular space] → ADP [cytosol] + H+ [cytosol] + L-Methionine Sulfoxide [cytosol] + phosphate [cytosol]
   Genes: BATRDET2_RS11825 and unknown gene and (WP_004430029.1 or WP_003327018.1 or BATRDET2_RS10805 or BATRDET2_RS11830)

122. L-methionine R-oxide transport via ABC system
   ATP [cytosol] + H2O [cytosol] + L-methionine-R-sulfoxide [extracellular space] → ADP [cytosol] + H+ [cytosol] + L-methionine-R-sulfoxide [cytosol] + phosphate [cytosol]
   Genes: BATRDET2_RS11825 and (WP_004430029.1 or WP_003327018.1 or BATRDET2_RS10805 or BATRDET2_RS11830) and unknown gene

123. L-methionine transport via ABC system
   ATP [cytosol] + H2O [cytosol] + L-methionine [extracellular space] → ADP [cytosol] + H+ [cytosol] + L-methionine [cytosol] + phosphate [cytosol]
   Genes: 720557.3.2286_25.peg or 720557.3.2507_23.peg or 720557.3.2508_24.peg or 720557.3.2509_25.peg or 720557.3.2725_23.peg or 720557.3.3856_23.peg

124. L-methionine reversible transport via proton symport
   H+ [extracellular space] + L-methionine [extracellular space] ⇌ H+ [cytosol] + L-methionine [cytosol]
   Genes: 720557.3.3344.peg

125. Menaquinone Secretion/ Uptake (Menaquinone 8)
   Menaquinone 8 [cytosol] ⇌ Menaquinone 8 [extracellular space]

126. mannitol transport via PEP:Pyr PTS
   D-Mannitol [extracellular space] + Phosphoenolpyruvate [cytosol] → D-Mannitol 1-phosphate [cytosol] + Pyruvate [cytosol]
   Genes: unknown gene and (BATRDET2_RS02295 or BATRDET2_RS02300) and BATRDET2_RS16840 and BATRDET2_RS02295 and (BATRDET2_RS02300 or BATRDET2_RS02295)

127. manganese transport via ABC system, EC 3.6.3.35
   ATP [cytosol] + H2O [cytosol] + Mn2+ [extracellular space] → ADP [cytosol] + H+ [cytosol] + Mn2+ [cytosol] + phosphate [cytosol]
   Genes: BATRDET2_RS12655 and BATRDET2_RS12665 and BATRDET2_RS12660 and BATRDET2_RS12670

128. manganese transport in via proton symport
   H+ [extracellular space] + Mn2+ [extracellular space] → H+ [cytosol] + Mn2+ [cytosol]
   Genes: BATRDET2_RS02100

129. molybdate transport via ABC system, EC 3.6.3.29
   ATP [cytosol] + H2O [cytosol] + Molybdate [extracellular space] → ADP [cytosol] + H+ [cytosol] + Molybdate [cytosol] + phosphate [cytosol]
   Genes: BATRDET2_RS11515

130. MOPS transport via ABC system
   ATP [cytosol] + H2O [cytosol] + 3-(n-Morpholino)Propanesulfonic Acid [extracellular space] → ADP [cytosol] + H+ [cytosol] + 3-(n-Morpholino)Propanesulfonic Acid [cytosol] + phosphate [cytosol]
   Genes: BATRDET2_RS10675 and BATRDET2_RS10670 and BATRDET2_RS10665

131. methanesulfonate transport via ABC system (periplasm)
   ATP [cytosol] + H2O [cytosol] + methanesulfonate [extracellular space] → ADP [cytosol] + H+ [cytosol] + methanesulfonate [cytosol] + phosphate [cytosol]
   Genes: BATRDET2_RS10665 and BATRDET2_RS10670 and BATRDET2_RS10675

132. Uptake of Nicotinic Acid
   Nicotinate [extracellular space] → Nicotinate [cytosol]
   Genes: 720557.3.3390.peg or 720557.3.4069.peg

133. sodium transport out via proton antiport
   H+ [extracellular space] + Sodium [cytosol] → H+ [cytosol] + Sodium [extracellular space]
   Genes: BATRDET2_RS11185 or (BATRDET2_RS10535 or AAHT65_RS02605 [WP_003326933.1] or BATRDET2_RS05260) or ((BATRDET2_RS11105 or WP_003327783.1 or WP_003325561.1) and (BATRDET2_RS10535 or BATRDET2_RS05260 or AAHT65_RS02605 [WP_003326933.1]))

134. Transport of Ammonium ion, EC 3.2.1.18
   Ammonium [extracellular space] ⇌ Ammonium [cytosol]

135. nitrate transport in via proton symport
   H+ [extracellular space] + Nitrate [extracellular space] → H+ [cytosol] + Nitrate [cytosol]
   Genes: BATRDET2_RS16270

136. nitrate transport in via nitrite antiport
   Nitrite [cytosol] + Nitrate [extracellular space] → Nitrite [extracellular space] + Nitrate [cytosol]
   Genes: 720557.3.1586_9.peg or 720557.3.3431_9.peg

137. O2 transport in via diffusion
   O2 [extracellular space] → O2 [cytosol]

138. Octadecanoate transport via proton symport
   H+ [extracellular space] + octadecanoate (n-C18:0) [extracellular space] → H+ [cytosol] + octadecanoate (n-C18:0) [cytosol]

139. Oxalate secretion by diffusion
   oxalate(2-) [cytosol] → oxalate(2-) [extracellular space]

140. Lead (Pb+2) ABC transporter
   ATP [cytosol] + H2O [cytosol] + Lead [cytosol] → ADP [cytosol] + H+ [cytosol] + Lead [extracellular space] + phosphate [cytosol]
   Genes: BATRDET2_RS16805 or BATRDET2_RS10490 or BATRDET2_RS10495

141. pimelate transport via diffusion, reversible
   Pimelate [extracellular space] ⇌ Pimelate [cytosol]

142. phosphate transport via ABC system, EC 3.6.3.27
   ATP [cytosol] + H2O [cytosol] + phosphate [extracellular space] → ADP [cytosol] + H+ [cytosol] + 2 phosphate [cytosol]
   Genes: BATRDET2_RS04430 and BATRDET2_RS04425 and BATRDET2_RS04435 and BATRDET2_RS04420

143. PIt6b irreversible
   H+ [extracellular space] + phosphate [extracellular space] → H+ [cytosol] + phosphate [cytosol]
   Genes: BATRDET2_RS02680

144. PIt7ir
   3 Sodium [extracellular space] + phosphate [extracellular space] → 3 Sodium [cytosol] + phosphate [cytosol]
   Genes: BATRDET2_RS04215

145. Pantothenate sodium symporter
   Sodium [extracellular space] + (R)-Pantothenate [extracellular space] → Sodium [cytosol] + (R)-Pantothenate [cytosol]
   Genes: 720557.3.3416.peg or 720557.3.3841_1.peg

146. Diphosphate export via proton symport
   H+ [cytosol] + Diphosphate [cytosol] → H+ [extracellular space] + Diphosphate [extracellular space]
   Genes: BATRDET2_RS02680

147. L-proline transport via ABC system
   ATP [cytosol] + H2O [cytosol] + L-proline [extracellular space] → ADP [cytosol] + H+ [cytosol] + phosphate [cytosol] + L-proline [cytosol]
   Genes: BATRDET2_RS10295 or BATRDET2_RS10300

148. proline transporter
   Sodium [extracellular space] + L-proline [extracellular space] ⇌ Sodium [cytosol] + L-proline [cytosol]
   Genes: BATRDET2_RS18160

149. riboflavin transport in via proton symport reversible
   H+ [extracellular space] + Riboflavin [extracellular space] ⇌ H+ [cytosol] + Riboflavin [cytosol]
   Genes: BATRDET2_RS14785

150. Riboflavin Transport (ATP Dependent)
   ATP [cytosol] + H2O [cytosol] + Riboflavin [extracellular space] → ADP [cytosol] + H+ [cytosol] + phosphate [cytosol] + Riboflavin [cytosol]
   Genes: 720557.3.3123.peg

151. salicin transport via PEP:Pyr PTS
   Phosphoenolpyruvate [cytosol] + Salicin [extracellular space] → Pyruvate [cytosol] + Salicin 6-phosphate [cytosol]
   Genes: unknown gene and BATRDET2_RS20010 and BATRDET2_RS20010 and BATRDET2_RS16840 and BATRDET2_RS20010

152. L-sorbitol transport via passive diffusion
   L-Sorbitol (iMM904) [extracellular space] ⇌ L-Sorbitol (iMM904) [cytosol]
   Genes: BATRDET2_RS17875

153. D sorbitol transport via PEPPyr PTS
   Phosphoenolpyruvate [cytosol] + D-glucitol [extracellular space] → Pyruvate [cytosol] + D-Sorbitol 6-phosphate [cytosol]
   Genes: unknown genes and BATRDET2_RS16840 and unknown gene

154. D sorbitol transport in via proton symport
   H+ [extracellular space] + D-glucitol [extracellular space] ⇌ H+ [cytosol] + D-glucitol [cytosol]
   Genes: BATRDET2_RS17875

155. L-serine reversible transport via proton symport
   H+ [extracellular space] + L-serine [extracellular space] ⇌ H+ [cytosol] + L-serine [cytosol]
   Genes: BATRDET2_RS01930 or BATRDET2_RS19640

156. Siroheme transport via ABC system
   ATP [cytosol] + H2O [cytosol] + Siroheme [extracellular space] → ADP [cytosol] + H+ [cytosol] + phosphate [cytosol] + Siroheme [cytosol]

157. sulfate transport in via proton symport
   H+ [extracellular space] + sulfate [extracellular space] ⇌ H+ [cytosol] + sulfate [cytosol]
   Genes: BATRDET2_RS17680 or (BATRDET2_RS01695 or BATRDET2_RS03340)

158. stachyose transport via ABC system (import)
   ATP [cytosol] + H2O [cytosol] + Stachyose [extracellular space] → ADP [cytosol] + H+ [cytosol] + phosphate [cytosol] + Stachyose [cytosol]

159. succinate transport via proton symport (2 H)
   2 H+ [extracellular space] + Succinate [extracellular space] → 2 H+ [cytosol] + Succinate [cytosol]
   Genes: BATRDET2_RS09710

160. succinate transport via proton symport
   H+ [extracellular space] + Succinate [extracellular space] ⇌ H+ [cytosol] + Succinate [cytosol]

161. sucrose transport via PEP:Pyr PTS, EC 2.7.1.69
   Phosphoenolpyruvate [cytosol] + Sucrose [extracellular space] → Pyruvate [cytosol] + Sucrose 6-phosphate [cytosol]
   Genes: unknown gene and (BATRDET2_RS07905 or BATRDET2_RS07700) and BATRDET2_RS16840 and (BATRDET2_RS07905 or BATRDET2_RS07700)

162. sulfoacetate transport via ABC system
   ATP [cytosol] + H2O [cytosol] + sulfoacetate [extracellular space] → ADP [cytosol] + H+ [cytosol] + phosphate [cytosol] + sulfoacetate [cytosol]
   Genes: BATRDET2_RS10665 and BATRDET2_RS10670 and BATRDET2_RS10675

163. taurine transport via ABC system, EC 3.6.3.36
   ATP [cytosol] + H2O [cytosol] + Taurine [extracellular space] → ADP [cytosol] + H+ [cytosol] + phosphate [cytosol] + Taurine [cytosol]
   Genes: BATRDET2_RS10665 and BATRDET2_RS10670 and BATRDET2_RS10675

164. thiamine transport via ABC system
   ATP [cytosol] + H2O [cytosol] + Thiamin [extracellular space] → ADP [cytosol] + H+ [cytosol] + phosphate [cytosol] + Thiamin [cytosol]
   Genes: 720557.3.2703_24.peg or 720557.3.2704_25.peg

165. trehalose transport via PEP:Pyr PTS, EC 2.7.1.69
   Phosphoenolpyruvate [cytosol] + Trehalose [extracellular space] → Pyruvate [cytosol] + alpha,alpha-Trehalose 6-phosphate [cytosol]
   Genes: BATRDET2_RS08455 and unknown gene and BATRDET2_RS08455 and BATRDET2_RS16840

166. L-tryptophan reversible transport via proton symport
   H+ [extracellular space] + L-tryptophan [extracellular space] ⇌ H+ [cytosol] + L-tryptophan [cytosol]
   Genes: 720557.3.1323_18.peg

167. uracil transport in via proton symport
   H+ [extracellular space] + uracil [extracellular space] → H+ [cytosol] + uracil [cytosol]
   Genes: BATRDET2_RS17630

168. L-valine reversible transport via proton symport
   H+ [extracellular space] + L-valine [extracellular space] ⇌ H+ [cytosol] + L-valine [cytosol]
   Genes: BATRDET2_RS13275

169. L-Valine Transport in via Sodium Symport
   Sodium [extracellular space] + L-valine [extracellular space] → Sodium [cytosol] + L-valine [cytosol]
   Genes: 720557.3.2823_27.peg

170. xanthine transport in via proton symport
   H+ [extracellular space] + Xanthine [extracellular space] → H+ [cytosol] + Xanthine [cytosol]
   Genes: 720557.3.2057.peg

171. D-xylose transport via ABC system
   ATP [cytosol] + H2O [cytosol] + aldehydo-D-xylose [extracellular space] → ADP [cytosol] + H+ [cytosol] + phosphate [cytosol] + aldehydo-D-xylose [cytosol]

172. D-Xylose Reversible Transport
   aldehydo-D-xylose [extracellular space] ⇌ aldehydo-D-xylose [cytosol]
   Genes: BATRDET2_RS01955

173. zinc transport via ABC system, EC 3.6.3.5
   ATP [cytosol] + H2O [cytosol] + Zinc [extracellular space] → ADP [cytosol] + H+ [cytosol] + phosphate [cytosol] + Zinc [cytosol]
   Genes: BATRDET2_RS16020 and BATRDET2_RS16010 and unknown gene

174. Major Facilitator(MFS) TCDB:2.A.1.14.6
   Chloride [extracellular space] ⇌ Chloride [cytosol]

175. 7-Aminoclonazepam transport, reversible, hypothetical reaction
   7-Aminoclonazepam [extracellular space] ⇌ 7-Aminoclonazepam [cytosol]

176. 7-Amino Nitrozepam transport, reversible, hypothetical reaction
   7-Amino Nitrozepam [extracellular space] ⇌ 7-Amino Nitrozepam [cytosol]

177. Chloramphenicol transport, reversible, hypothetical reaction
   Chloramphenicol [extracellular space] ⇌ Chloramphenicol [cytosol]

178. Clonazepam transport, reversible, hypothetical reaction
   Clonazepam [extracellular space] ⇌ Clonazepam [cytosol]

179. Nitrosochloramphenicol transport, reversible, hypothetical reaction
   Nitrosochloramphenicol [extracellular space] ⇌ Nitrosochloramphenicol [cytosol]

180. Nitrazepam transport, reversible, hypothetical reaction
   Nitrazepam, Benzalin, Neozepam [extracellular space] ⇌ Nitrazepam, Benzalin, Neozepam [cytosol]

181. Copper transport via ABC system, EC 3.6.3.4
   ATP [cytosol] + Cu2+ [extracellular space] + H2O [cytosol] → ADP [cytosol] + Cu2+ [cytosol] + H+ [cytosol] + phosphate [cytosol]
   Genes: BATRDET2_RS10490 or BATRDET2_RS10495 or WP_003326922.1 or BATRDET2_RS16805

182. Copper export via ATPase, EC 3.6.3, 3.6.3.4
   ATP [cytosol] + Cu2+ [cytosol] + H2O [cytosol] → ADP [cytosol] + Cu2+ [extracellular space] + H+ [cytosol] + phosphate [cytosol]
   Genes: BATRDET2_RS16805 or BATRDET2_RS10490 or BATRDET2_RS10495 or WP_003326922.1

183. glucose/mannose:H+ permease
   D-Glutamate [extracellular space] + H+ [cytosol] + D-Mannose [cytosol] ⇌ D-Glutamate [cytosol] + H+ [extracellular space] + D-Mannose [extracellular space]
   Genes: BATRDET2_RS03320

184. D-mannose transport via PEP:Pyr PTS
   D-Mannose [extracellular space] + Phosphoenolpyruvate [cytosol] → D-Mannose 6-phosphate [cytosol] + Pyruvate [cytosol]
   Genes: unknown gene and BATRDET2_RS10180 and BATRDET2_RS16840 and BATRDET2_RS10180 and BATRDET2_RS10180

185. D-mannose transport in via proton symport reversible
   H+ [extracellular space] + D-Mannose [extracellular space] ⇌ H+ [cytosol] + D-Mannose [cytosol]
   Genes: BATRDET2_RS03320

186. Folate Transport by ABCa11
   ATP [cytosol] + Folate [cytosol] + H2O [cytosol] → ADP [cytosol] + Folate [extracellular space] + H+ [cytosol] + phosphate [cytosol]
   Genes: 720557.3.1971_27.peg or 720557.3.1972_27.peg or 720557.3.1973_26.peg

187. Folate transport via ECF transporter
   ATP [cytosol] + Folate [extracellular space] + H2O [cytosol] → ADP [cytosol] + Folate [cytosol] + H+ [cytosol] + phosphate [cytosol]

188. Fumarate transport via diffusion
   Fumarate [cytosol] ⇌ Fumarate [extracellular space]
   Genes: BATRDET2_RS09695

189. Fumarate transport via proton symport (2 H)
   Fumarate [extracellular space] + 2 H+ [extracellular space] → Fumarate [cytosol] + 2 H+ [cytosol]
   Genes: BATRDET2_RS09710

190. potassium transport via uniport reversible (facilitated diffusion)
   potassium [extracellular space] ⇌ potassium [cytosol]

191. potassium proton antiporter irreversible
   H+ [extracellular space] + potassium [cytosol] → H+ [cytosol] + potassium [extracellular space]
   Genes: BATRDET2_RS16630 or BATRDET2_RS08125 or (BATRDET2_RS17130 or BATRDET2_RS07955 or BATRDET2_RS08120)

192. magnesium transport via ABC system, EC 3.6.3.2
   ATP [cytosol] + H2O [cytosol] + magnesium [extracellular space] → ADP [cytosol] + H+ [cytosol] + magnesium [cytosol] + phosphate [cytosol]

193. magnesium transport in/out via permease (no H+)
   magnesium [cytosol] ⇌ magnesium [extracellular space]
   Genes: (WP_003327359.1 or WP_003325425.1) or (WP_004430503.1 or BATRDET2_RS04540 or BATRDET2_RS08575)

194. D-ribose transport out via ABC system
   ATP [cytosol] + H2O [cytosol] + D-ribose [cytosol] → ADP [cytosol] + H+ [cytosol] + phosphate [cytosol] + D-ribose [extracellular space]
   Genes: BATRDET2_RS03650 and BATRDET2_RS03640 and BATRDET2_RS03635 and BATRDET2_RS03645

195. D-ribose transport via ABC system, EC 3.6.3.17
   ATP [cytosol] + H2O [cytosol] + D-ribose [extracellular space] → ADP [cytosol] + H+ [cytosol] + phosphate [cytosol] + D-ribose [cytosol]
   Genes: BATRDET2_RS03645 and BATRDET2_RS03635 and BATRDET2_RS03640 and BATRDET2_RS03650